Ubiquinone and other terpenoid-quinone biosynthesis in Escherichia coli SEPT362
Subsystem of AGORA2 Escherichia coli SEPT362, a genome-scale metabolic model of Escherichia coli SEPT362, version 2.01. It holds 28 reactions and 17 genes.

1. oxidoreductase, EC 1.14.13.-
   2-Octaprenyl-3-methyl-6-methoxy-1,4-benzoquinone + NADPH + O2 → H2O + NADP+ + 2-Octaprenyl-3-methyl-5-hydroxy-6-methoxy-1,4-benzoquinone  (cytosol)
   Genes: 1196033.3.771_16.peg

2. 3-demethylubiquinone-9 3-o-methyltransferase, EC 2.1.1.64
   S-Adenosyl-L-methionine + 2-Octaprenyl-3-methyl-5-hydroxy-6-methoxy-1,4-benzoquinone ⇌ S-Adenosyl-L-homocysteine + Ubiquinone-8  (cytosol)
   Genes: 1196033.3.2371_11.peg or 1196033.3.2371_11.peg

3. S-adenosylmethione,2-demthylmenaquinone methyltransferase (menaquinone 7)
   S-Adenosyl-L-homocysteine + Menaquinol 7 + NADP+ → 2-Demethylmenaquinone 7 + S-Adenosyl-L-methionine + NADPH  (cytosol)

4. 1,4-dihydroxy-2-naphthoate polyprenyltransferase, EC 2.5.1.74
   2-Demethylmenaquinone 7 + CO2 + NADH + Diphosphate → 1,4-Dihydroxy-2-naphthoate + all-trans-Heptaprenyl diphosphate + NAD+  (cytosol)

5. 1,4-dihydroxy-2-naphthoate octaprenyltransferase
   1,4-Dihydroxy-2-naphthoate + all-trans-Octaprenyl diphosphate → 2-Demethylmenaquinone 8 + CO2 + H+ + Diphosphate  (cytosol)
   Genes: 1196033.3.4205.peg

6. S-adenosylmethione:2-demthylmenaquinone methyltransferase (menaquinone 8)
   2-Demethylmenaquinone 8 + S-Adenosyl-L-methionine ⇌ S-Adenosyl-L-homocysteine + H+ + Menaquinone 8  (cytosol)
   Genes: 1196033.3.4097.peg

7. 1,4-dihydroxy-2-naphthoate octaprenyltransferase, EC 2.5.1.74
   1,4-Dihydroxy-2-naphthoate + H+ + all-trans-Octaprenyl diphosphate → 2-Demethylmenaquinol 8 + CO2 + Diphosphate  (cytosol)

8. S-adenosylmethione:2-demthylmenaquinole methyltransferase (menaquinone 8), EC 2.1.1.163
   2-Demethylmenaquinol 8 + S-Adenosyl-L-methionine → S-Adenosyl-L-homocysteine + H+ + Menaquinol 8  (cytosol)

9. 3-Dimethylubiquinonol 3-methyltransferase, EC 2.1.1.64
   2-Octaprenyl-3-methyl-5-hydroxy-6-methoxy-1,4-benzoquinol + S-Adenosyl-L-methionine → S-Adenosyl-L-homocysteine + H+ + Ubiquinol-8  (cytosol)

10. 2-octaprenyl-6-hydroxyphenol methylase, EC 2.1.1.222, 2.1.1.64
   2-Octaprenyl-6-hydroxyphenol + S-Adenosyl-L-methionine → 2-Octaprenyl-6-methoxyphenol + S-Adenosyl-L-homocysteine + H+  (cytosol)
   Genes: 1196033.3.2371_11.peg or 1196033.3.2371_11.peg

11. 2-octaprenyl-6-methoxyphenol hydroxylase, EC 1.14.13.-
   2-Octaprenyl-6-methoxyphenol + O2 → 2-Octaprenyl-6-methoxy-1,4-benzoquinone + H2O  (cytosol)
   Genes: 1196033.3.3004.peg

12. 2-octaprenyl-6-methoxyphenol hydroxylase (anaerobic), EC 1.14.13.-
   2-Octaprenyl-6-methoxyphenol + 2 ATP + 3 H2O + NAD+ → 2-Octaprenyl-6-methoxy-1,4-benzoquinol + 2 ADP + 3 H+ + NADH + 2 phosphate  (cytosol)

13. 2-Octaprenyl-6-methoxy-benzoquinol methylase, EC 2.1.1.201
   2-Octaprenyl-6-methoxy-1,4-benzoquinol + S-Adenosyl-L-methionine → 2-Octaprenyl-3-methyl-6-methoxy- 1,4-benzoquinol + S-Adenosyl-L-homocysteine + H+  (cytosol)

14. 2-Octaprenyl-3-methyl-6-methoxy-1,4-benzoquinol hydroxylase (anaerobic), EC 1.14.13.-
   2-Octaprenyl-3-methyl-6-methoxy- 1,4-benzoquinol + 2 ATP + 3 H2O + NAD+ → 2-Octaprenyl-3-methyl-5-hydroxy-6-methoxy-1,4-benzoquinol + 2 ADP + 3 H+ + NADH + 2 phosphate  (cytosol)

15. Chorismate pyruvate lyase, EC 4.1.3.40
   chorismate → 4-hydroxybenzoate + Pyruvate  (cytosol)
   Genes: 1196033.3.4318_1.peg

16. Hydroxybenzoate octaprenyltransferase, EC 2.5.1.39
   4-hydroxybenzoate + all-trans-Octaprenyl diphosphate → 3-Octaprenyl-4-hydroxybenzoate + Diphosphate  (cytosol)
   Genes: 1196033.3.4319_4.peg

17. Octaprenyl-hydroxybenzoate decarboxylase, EC 4.1.1.-
   3-Octaprenyl-4-hydroxybenzoate + H+ → 2-Octaprenylphenol + CO2  (cytosol)
   Genes: 1196033.3.4105_6.peg

18. R04987, EC 1.14.13.-
   2-Octaprenylphenol + H+ + NADPH + O2 → 2-Octaprenyl-6-hydroxyphenol + H2O + NADP+  (cytosol)
   Genes: 1196033.3.3003.peg

19. 2-Octaprenylphenol hydroxylase (anaerobic)
   2-Octaprenylphenol + 2 ATP + 3 H2O + NAD+ → 2-Octaprenyl-6-hydroxyphenol + 2 ADP + 3 H+ + NADH + 2 phosphate  (cytosol)

20. 2 succinyl 6 hydroxy 2 4 cyclohexadiene 1 carboxylate synthase, EC 4.2.99.20, 2.2.1.9
   2-Oxoglutarate + H+ + Isochorismate ⇌ 2-Succinyl-6-hydroxy-2,4-cyclohexadiene-1-carboxylate + CO2 + Pyruvate  (cytosol)

21. O-succinylbenzoate-CoA synthase, EC 4.2.1.-
   2-Succinyl-6-hydroxy-2,4-cyclohexadiene-1-carboxylate → H2O + o-Succinylbenzoate  (cytosol)
   Genes: 1196033.3.2401.peg

22. o-succinylbenzoate-CoA ligase, EC 6.2.1.26
   ATP + CoA + o-Succinylbenzoate → AMP + Diphosphate + O-Succinylbenzoyl-CoA  (cytosol)
   Genes: 1196033.3.2400.peg

23. 1,4-dihydroxy-2-naphthoyl-CoA synthase
   H+ + O-Succinylbenzoyl-CoA → 1,4-Dihydroxy-2-naphthoyl-CoA + H2O  (cytosol)
   Genes: A364_RS13470

24. 1,4-dihydroxy-2-naphthoyl-CoA hydrolase
   1,4-Dihydroxy-2-naphthoyl-CoA + H2O → CoA + 1,4-Dihydroxy-2-naphthoate + H+  (cytosol)
   Genes: 1196033.3.1797.peg

25. naphthoate synthase, EC 4.1.3.36
   O-Succinylbenzoyl-CoA → CoA + 1,4-Dihydroxy-2-naphthoate  (cytosol)
   Genes: 1196033.3.2402.peg

26. isochorismate synthase, EC 5.4.99.6
   chorismate ⇌ Isochorismate  (cytosol)
   Genes: 1196033.3.2405.peg

27. 2-succinyl-5-enolpyruvyl-6-hydroxy-3-cyclohexene-1-carboxylic-acid synthase, EC 2.2.1.9
   2-Oxoglutarate + H+ + Isochorismate → 2-Succinyl-5-enolpyruvyl-6-hydroxy-3-cyclohexene-1-carboxylate + CO2  (cytosol)
   Genes: 1196033.3.2404.peg

28. 2-succinyl-6-hydroxy-2,4-cyclohexadiene-1-carboxylate synthase, EC 4.2.99.20
   2-Succinyl-5-enolpyruvyl-6-hydroxy-3-cyclohexene-1-carboxylate → 2-Succinyl-6-hydroxy-2,4-cyclohexadiene-1-carboxylate + Pyruvate  (cytosol)
   Genes: 1196033.3.2403.peg

Genes: 1196033.3.771_16.peg, 1196033.3.3004.peg, 1196033.3.4097.peg, 1196033.3.4318_1.peg, 1196033.3.4205.peg, A364_RS13470, 1196033.3.2371_11.peg, 1196033.3.4319_4.peg, 1196033.3.2405.peg, 1196033.3.1797.peg, 1196033.3.3003.peg, 1196033.3.2402.peg, 1196033.3.4105_6.peg, 1196033.3.2404.peg, 1196033.3.2403.peg, 1196033.3.2400.peg, 1196033.3.2401.peg